A KEGG organism pathway
Organism: Staphylococcus aureus subsp. aureus ST228/15532 (MRSA) (Prokaryotes > Bacteria > Bacilli > Staphylococcus)
The steps and any description are KEGG's general ones. This genome's genes are matched to them by orthology.

Genes
SAI3T3_1001790: Putative acyl-CoA synthetase FadE [K01897; EC 6.2.1.3]
mvaK1 (SAI3T3_1004550): Mevalonate kinase [K00869; EC 2.7.1.36]
citC (SAI3T3_1012340): Isocitrate dehydrogenase [NADP] [K00031; EC 1.1.1.42]
katA (SAI3T3_1009600): Catalase [K03781; EC 1.11.1.6]
sodM (SAI3T3_1000880): Superoxide dismutase [K04564; EC 1.15.1.1]
sodA (SAI3T3_1011260): Superoxide dismutase [Mn/Fe] 1 [K04564; EC 1.15.1.1]

Name of this pathway: Peroxisome - Staphylococcus aureus subsp. aureus ST228/15532 (MRSA)
KEGG pathway sauk04146
Class: Cellular Processes > Transport and catabolism

Peroxisomes are essential organelles that play a key role in redox signalling and lipid homeostasis. They contribute to many crucial metabolic processes such as fatty acid oxidation, biosynthesis of ether lipids and free radical detoxification. The biogenesis of peroxisomes starts with the early peroxins PEX3, PEX16 and PEX19 and proceeds via several steps. The import of membrane proteins into peroxisomes needs PEX19 for recognition, targeting and insertion via docking at PEX3. Matrix proteins in the cytosol are recognized by peroxisomal targeting signals (PTS) and transported to the docking complex at the peroxisomal membrane. Peroxisomes' deficiencies lead to severe and often fatal inherited peroxisomal disorders (PD). PDs are usually classified in two groups. The first group is disorders of peroxisome biogenesis which include Zellweger syndrome, and the second group is single peroxisomal enzyme deficiencies.
